HOT1A3_Union_nogap_model_SEED_model (wosnat/HOT1A3-model): Inositol phosphate metabolism
Organism: an organism or community that the file does not name
12 reactions and 12 genes.
The model file names no subsystems; reactions are grouped by the subsystem or pathway that their identifiers have in BiGG, VMH, KEGG or MetaCyc, so a group may be only a fragment of its pathway.

- H2O + Inositol 1-phosphate -> Phosphate + L-Inositol in the cytosol_0. 1D myo Inositol 1 phosphate phosphohydrolase (EC 3.1.3.25), encoded by ACZ81_RS13565.
- H2O + Phytate -> Phosphate + H+ + Inositol 1,2,4,5,6-pentakisphosphate in the cytosol_0. myo-Inositol-hexakisphosphate 3-phosphohydrolase (EC 3.1.3.62, 3.1.3.8), encoded by ACZ81_RS05745 or ACZ81_RS08325.
- H2O + 1-Phosphatidyl-1D-myo-inositol 3,4-bisphosphate -> Phosphate + H+ + 1-Phosphatidyl-1D-myo-inositol 3-phosphate in the cytosol_0. 1-phosphatidyl-1D-myo-inositol-3,4-bisphosphate 4-phosphohydrolase (EC 3.1.3.66), encoded by ACZ81_RS06085 or ACZ81_RS19370.
- H2O + Inositol 3,4-bisphosphate -> Phosphate + 2 H+ + Inositol 3-phosphate in the cytosol_0. D-myo-Inositol-3,4-bisphosphate 4-phosphohydrolase (EC 3.1.3.66), encoded by ACZ81_RS06085 or ACZ81_RS19370.
- 5-Deoxy glucuronic acid <-> DKH in the cytosol_0. 5 Deoxy glucuranate isomerase (EC 5.3.1.-), encoded by ACZ81_RS11880.
- H2O + Phytate -> Phosphate + H+ + Inositol 1,2,3,5,6-pentakisphosphate in the cytosol_0. myo inositol hexakisphosphate 4 phosphohydrolase (EC 3.1.3.26, 3.1.3.62), encoded by ACZ81_RS13080.
- H2O + Inositol 4-phosphate -> Phosphate + L-Inositol in the cytosol_0. 1D myo Inositol 4 phosphate phosphohydrolase (EC 3.1.3.25), encoded by ACZ81_RS13565.
- ATP + Ins(1,4,5)P3 -> ADP + Inositol 1,3,4,5-tetrakisphosphate in the cytosol_0. ATP:1D-myo-inositol-1,4,5-trisphosphate 3-phosphotransferase (EC 2.7.1.127), encoded by ACZ81_RS09695.
- H2O + Inositol 1,3,4,5-tetrakisphosphate -> Phosphate + H+ + Inositol 1,3,4-trisphosphate in the cytosol_0. D-myo-Inositol 1,3,4,5-tetrakisphosphate 5-phosphohydrolase (EC 3.1.3.56), encoded by ACZ81_RS19355.
- 2-Inosose -> H2O + DKDI in the cytosol_0. 2,4,6/3,5-Pentahydroxycyclohexanone hydro-lyase (EC 4.2.1.44), encoded by ACZ81_RS01565 or ACZ81_RS01550.
- ATP + Phosphatidylinositol 4-phosphate -> ADP + Phosphatidylinositol-4,5-bisphosphate in the cytosol_0. ATP:1-phosphatidyl-1D-myo-inositol-4-phosphate 5-phosphotransferase (EC 2.7.1.68), encoded by ACZ81_RS09545.
- H2O + Ins(1,4,5)P3 -> Phosphate + H+ + Inositol 1,4-bisphosphate in the cytosol_0. D-myo-Inositol-1,4,5-trisphosphate 5-phosphohydrolase (EC 3.1.3.56, 3.1.3.56-), encoded by ACZ81_RS19355.

Genes: ACZ81_RS13565, ACZ81_RS05745, ACZ81_RS08325, ACZ81_RS06085, ACZ81_RS19370, ACZ81_RS11880, ACZ81_RS13080, ACZ81_RS19355, ACZ81_RS09695, ACZ81_RS01565, ACZ81_RS01550, ACZ81_RS09545